One subsystem of iCN718 strain model 980514.3, a genome-scale metabolic model of Acinetobacter baumannii strain 980514.3: 8 reactions.

Boundary reactions, cytosol, leaves the system: L-Methionine; protein; RNA c; Cav c; Phospholipid c; Lipids c; Lps c; Biomass: total.

Subsystem: Intracellular demand